# 2-Oxocarboxylic acid metabolism - Burkholderia pseudomallei A79A
KEGG pathway bpso01210
Organism: Burkholderia pseudomallei A79A (Prokaryotes > Bacteria > Betaproteobacteria > Burkholderia)
The steps and any description are KEGG's general ones. This genome's genes are matched to them by orthology.
Class: Pathway map

2-Oxocarboxylic acids, also called 2-oxo acids and alpha-keto acids, are the most elementary set of metabolites that includes pyruvate (2-oxopropanoate), 2-oxobutanoate, oxaloacetate (2-oxosuccinate) and 2-oxoglutarate. This diagram illustrates the architecture of chain extension and modification reaction modules for 2-oxocarboxylic acids. The chain extension module RM001 is a tricarboxylic pathway where acetyl-CoA derived carbon is used to extend the chain length by one. The chain modification modules RM002 (including RM032) and RM033, together with a reductive amination step (RC00006 or RC00036), generate basic and branched-chain amino acids, respectively. The modification module RM030 is used in the biosynthesis of glucosinolates, a class of plant secondary metabolites, for conversion to oxime followed by addition of thio-glucose moiety. Furthermore, the chain extension from 2-oxoadipate to 2-oxosuberate is followed by coenzyme B biosynthesis in methonogenic archaea.

Valine/isoleucine biosynthesis, pyruvate => valine / 2-oxobutanoate => isoleucine (module M00019, complete in this genome):
1. Pyruvate => (S)-2-Acetolactate. (S)-2-Acetolactate + CO2 <=> 2 Pyruvate (R00226, EC 2.2.1.6). Catalysed by acetolactate synthase I/II/III large subunit: ilvB (X996_3021), X996_4138, X996_4691, X996_5654, X996_744; acetolactate synthase I/III small subunit: ilvN (X996_3020).
2. (S)-2-Acetolactate <=> 3-Hydroxy-3-methyl-2-oxobutanoic acid (R05071, EC 1.1.1.86). Catalysed by ketol-acid reductoisomerase: ilvC (X996_3019), X996_4812.
3. 3-Hydroxy-3-methyl-2-oxobutanoic acid => (R)-2,3-Dihydroxy-3-methylbutanoate. (R)-2,3-Dihydroxy-3-methylbutanoate + NADP+ <=> 3-Hydroxy-3-methyl-2-oxobutanoic acid + NADPH + H+ (R04440, EC 1.1.1.86). Catalysed by ketol-acid reductoisomerase: ilvC, X996_4812.
Alternative to steps 2-3: (S)-2-Acetolactate => (R)-2,3-Dihydroxy-3-methylbutanoate. (R)-2,3-Dihydroxy-3-methylbutanoate + NADP+ <=> (S)-2-Acetolactate + NADPH + H+ (R04439, EC 1.1.1.86). Catalysed by ketol-acid reductoisomerase: ilvC, X996_4812.
4. (R)-2,3-Dihydroxy-3-methylbutanoate => 3-Methyl-2-oxobutanoic acid. (R)-2,3-Dihydroxy-3-methylbutanoate <=> 3-Methyl-2-oxobutanoic acid + H2O (R04441, EC 4.2.1.9). Catalysed by dihydroxy-acid dehydratase: ilvD (X996_3231).
5. 3-Methyl-2-oxobutanoic acid <=> L-Valine. L-Valine + 2-Oxoglutarate <=> 3-Methyl-2-oxobutanoic acid + L-Glutamate (R01214, EC 2.6.1.42). Catalysed by branched-chain amino acid aminotransferase: ilvE (X996_3410), ilvE (X996_5726).
6. New starting compound: 2-Oxobutanoate => (S)-2-Aceto-2-hydroxybutanoate. Pyruvate + 2-Oxobutanoate <=> (S)-2-Aceto-2-hydroxybutanoate + CO2 (R08648, EC 2.2.1.6). Catalysed by acetolactate synthase I/II/III large subunit: ilvB, X996_4138, X996_4691, X996_5654, X996_744; acetolactate synthase I/III small subunit: ilvN.
7. (S)-2-Aceto-2-hydroxybutanoate <=> (R)-3-Hydroxy-3-methyl-2-oxopentanoate (R05069, EC 1.1.1.86). Catalysed by ketol-acid reductoisomerase: ilvC, X996_4812.
8. (R)-3-Hydroxy-3-methyl-2-oxopentanoate => (R)-2,3-Dihydroxy-3-methylpentanoate. (R)-2,3-Dihydroxy-3-methylpentanoate + NADP+ <=> (R)-3-Hydroxy-3-methyl-2-oxopentanoate + NADPH + H+ (R05068, EC 1.1.1.86). Catalysed by ketol-acid reductoisomerase: ilvC, X996_4812.
9. (R)-2,3-Dihydroxy-3-methylpentanoate => (S)-3-Methyl-2-oxopentanoic acid. (R)-2,3-Dihydroxy-3-methylpentanoate <=> (S)-3-Methyl-2-oxopentanoic acid + H2O (R05070, EC 4.2.1.9). Catalysed by dihydroxy-acid dehydratase: ilvD.
10. (S)-3-Methyl-2-oxopentanoic acid <=> L-Isoleucine. L-Isoleucine + 2-Oxoglutarate <=> (S)-3-Methyl-2-oxopentanoic acid + L-Glutamate (R02199, EC 2.6.1.42). Catalysed by branched-chain amino acid aminotransferase: ilvE.

Citrate cycle, first carbon oxidation, oxaloacetate => 2-oxoglutarate (module M00010, complete in this genome):
1. Oxaloacetate + Acetyl-CoA => Citrate. Citrate + CoA <=> Acetyl-CoA + H2O + Oxaloacetate (R00351, EC 2.3.3.1, 2.3.3.5). Catalysed by citrate synthase: X996_3312, gltA (X996_5830); 2-methylcitrate synthase: X996_4922.
2. Citrate => Isocitrate. Citrate <=> cis-Aconitate + H2O (R01325, EC 4.2.1.3). Catalysed by aconitate hydratase: acnA (X996_5819). Then: Isocitrate <=> cis-Aconitate + H2O (R01900, EC 4.2.1.3). Catalysed by aconitate hydratase: acnA. Alternatively: Citrate <=> Isocitrate (R01324, EC 4.2.1.3). Catalysed by aconitate hydratase: acnA.
3. Isocitrate => 2-Oxoglutarate. Isocitrate + NADP+ <=> Oxalosuccinate + NADPH + H+ (R01899, EC 1.1.1.42). Catalysed by isocitrate dehydrogenase: icd (X996_3303). Then: Oxalosuccinate <=> 2-Oxoglutarate + CO2 (R00268, EC 1.1.1.42). Catalysed by isocitrate dehydrogenase: icd. Alternatively: Isocitrate + NADP+ <=> 2-Oxoglutarate + CO2 + NADPH + H+ (R00267, EC 1.1.1.42). Catalysed by isocitrate dehydrogenase: icd.

Ornithine biosynthesis, glutamate => ornithine (module M00028, complete in this genome):
1. L-Glutamate => N-Acetyl-L-glutamate. Acetyl-CoA + L-Glutamate <=> CoA + N-Acetyl-L-glutamate (R00259, EC 2.3.1.1). Catalysed by glutamate N-acetyltransferase / amino-acid N-acetyltransferase: argJ (X996_1119); amino-acid N-acetyltransferase: argA (X996_1841).
2. N-Acetyl-L-glutamate => N-Acetyl-L-glutamate 5-phosphate. ATP + N-Acetyl-L-glutamate <=> ADP + N-Acetyl-L-glutamate 5-phosphate (R02649, EC 2.7.2.8). Catalysed by acetylglutamate kinase: argB (X996_512).
3. N-Acetyl-L-glutamate 5-phosphate => N-Acetyl-L-glutamate 5-semialdehyde. N-Acetyl-L-glutamate 5-semialdehyde + Orthophosphate + NADP+ <=> N-Acetyl-L-glutamate 5-phosphate + NADPH + H+ (R03443, EC 1.2.1.38). Catalysed by N-acetyl-gamma-glutamyl-phosphate reductase: argC (X996_858).
4. N-Acetyl-L-glutamate 5-semialdehyde => N-Acetylornithine. N-Acetylornithine + 2-Oxoglutarate <=> N-Acetyl-L-glutamate 5-semialdehyde + L-Glutamate (R02283, EC 2.6.1.11). Catalysed by acetylornithine/N-succinyldiaminopimelate aminotransferase: argD (X996_3271).
5. N-Acetylornithine => L-Ornithine. N-Acetylornithine + H2O <=> Acetate + L-Ornithine (R00669, EC 3.5.1.16). Catalysed by acetylornithine deacetylase: argE (X996_2075). Alternatively: N-Acetylornithine + L-Glutamate <=> L-Ornithine + N-Acetyl-L-glutamate (R02282, EC 2.3.1.35). Catalysed by glutamate N-acetyltransferase / amino-acid N-acetyltransferase: argJ.

Leucine biosynthesis, 2-oxoisovalerate => 2-oxoisocaproate (module M00432, complete in this genome):
1. 3-Methyl-2-oxobutanoic acid + Acetyl-CoA => alpha-Isopropylmalate. alpha-Isopropylmalate + CoA <=> Acetyl-CoA + 3-Methyl-2-oxobutanoic acid + H2O (R01213, EC 2.3.3.13). Catalysed by 2-isopropylmalate synthase: leuA (X996_168), leuA (X996_3016).
2. alpha-Isopropylmalate => (2R,3S)-3-Isopropylmalate. alpha-Isopropylmalate <=> 2-Isopropylmaleate + H2O (R03968, EC 4.2.1.33). Catalysed by 3-isopropylmalate/(R)-2-methylmalate dehydratase large subunit: leuC (X996_5839); 3-isopropylmalate/(R)-2-methylmalate dehydratase small subunit: leuD (X996_5841). Then: (2R,3S)-3-Isopropylmalate <=> 2-Isopropylmaleate + H2O (R04001, EC 4.2.1.33). Catalysed by 3-isopropylmalate/(R)-2-methylmalate dehydratase large subunit: leuC; 3-isopropylmalate/(R)-2-methylmalate dehydratase small subunit: leuD.
3. (2R,3S)-3-Isopropylmalate => 4-Methyl-2-oxopentanoate. (2R,3S)-3-Isopropylmalate + NAD+ <=> (2S)-2-Isopropyl-3-oxosuccinate + NADH + H+ (R04426, EC 1.1.1.85). Catalysed by 3-isopropylmalate dehydrogenase: leuB (X996_5842). Then: 4-Methyl-2-oxopentanoate + CO2 <=> (2S)-2-Isopropyl-3-oxosuccinate (R01652). Non-enzymatic.

Ectoine biosynthesis, aspartate => ectoine (module M00033, partly present):
1. L-Aspartate => 4-Phospho-L-aspartate. ATP + L-Aspartate <=> ADP + 4-Phospho-L-aspartate (R00480, EC 2.7.2.4). Catalysed by aspartate kinase: X996_1927.
2. 4-Phospho-L-aspartate => L-Aspartate 4-semialdehyde. L-Aspartate 4-semialdehyde + Orthophosphate + NADP+ <=> 4-Phospho-L-aspartate + NADPH + H+ (R02291, EC 1.2.1.11). Catalysed by aspartate-semialdehyde dehydrogenase: asd (X996_5844).
3. L-Aspartate 4-semialdehyde => L-2,4-Diaminobutanoate. L-Glutamate + L-Aspartate 4-semialdehyde <=> 2-Oxoglutarate + L-2,4-Diaminobutanoate (R06977, EC 2.6.1.76). Catalysed by diaminobutyrate-2-oxoglutarate transaminase: X996_201, X996_6001.
4. L-2,4-Diaminobutanoate => N(gamma)-Acetyldiaminobutyrate. Reaction R06978. No gene is listed for this step.
5. N(gamma)-Acetyldiaminobutyrate => Ectoine. Reaction R06979. No gene is listed for this step.

Isoleucine biosynthesis, pyruvate => 2-oxobutanoate (module M00535, partly present):
1. Pyruvate => (R)-2-Methylmalate. Reaction R07399. No gene is listed for this step.
2. (R)-2-Methylmalate => 2-Methylmaleate. (R)-2-Methylmalate <=> 2-Methylmaleate + H2O (R03896, EC 4.2.1.35). Catalysed by 3-isopropylmalate/(R)-2-methylmalate dehydratase large subunit: leuC; 3-isopropylmalate/(R)-2-methylmalate dehydratase small subunit: leuD.
3. 2-Methylmaleate => D-erythro-3-Methylmalate. 2-Methylmaleate + H2O <=> D-erythro-3-Methylmalate (R03898, EC 4.2.1.35). Catalysed by 3-isopropylmalate/(R)-2-methylmalate dehydratase large subunit: leuC; 3-isopropylmalate/(R)-2-methylmalate dehydratase small subunit: leuD.
4. D-erythro-3-Methylmalate => 2-Oxobutanoate. 2-Oxobutanoate + CO2 + NADH + H+ <=> D-erythro-3-Methylmalate + NAD+ (R00994, EC 1.1.1.85). Catalysed by 3-isopropylmalate dehydrogenase: leuB.

Further reactions:
2-Oxoglutarate <=> L-Glutamate. L-Alanine + 2-Oxoglutarate <=> Pyruvate + L-Glutamate (R00258, EC 2.6.1.2). Catalysed by alanine-synthesizing transaminase: X996_2182.
2-Oxoglutarate => Succinyl-CoA. 2-Oxoglutarate + CoA + NAD+ <=> Succinyl-CoA + CO2 + NADH + H+ (R08549, EC 1.2.1.105). Catalysed by 2-oxoglutarate dehydrogenase E1 component: sucA (X996_2633); dihydrolipoyl dehydrogenase: lpdA (X996_1868), lpdA (X996_2631), lpdA (X996_5231); 2-oxoglutarate dehydrogenase E2 component (dihydrolipoamide succinyltransferase): sucB (X996_2632).
2-Oxoadipate => Glutaryl-CoA. 2-Oxoadipate + CoA + NAD+ <=> Glutaryl-CoA + CO2 + NADH + H+ (R01933, EC 1.2.1.-). Catalysed by dihydrolipoyl dehydrogenase: lpdA; 2-oxoglutarate dehydrogenase E2 component (dihydrolipoamide succinyltransferase): sucB.
2-Oxoadipate <=> L-2-Aminoadipate. L-2-Aminoadipate + 2-Oxoglutarate <=> 2-Oxoadipate + L-Glutamate (R01939, EC 2.6.1.39). Catalysed by 2-aminoadipate transaminase: X996_3116, X996_3594.
Pyruvate => Acetyl-CoA. Pyruvate + CoA + NAD+ <=> Acetyl-CoA + CO2 + NADH + H+ (R00209, EC 1.2.1.104). Catalysed by pyruvate dehydrogenase E1 component: aceE (X996_1866), aceE (X996_5834); dihydrolipoyl dehydrogenase: lpdA; pyruvate dehydrogenase E2 component (dihydrolipoyllysine-residue acetyltransferase): aceF (X996_1867).
3-Methyl-2-oxobutanoic acid => 2-Methylpropanoyl-CoA. 3-Methyl-2-oxobutanoic acid + CoA + NAD+ <=> 2-Methylpropanoyl-CoA + CO2 + NADH + H+ (R01210, EC 1.2.1.25). Catalysed by 2-oxoisovalerate dehydrogenase E1 component subunit alpha: bkdA1 (X996_5228); 2-oxoisovalerate dehydrogenase E1 component subunit beta: bkdA2 (X996_5229); dihydrolipoyl dehydrogenase: lpdA; 2-oxoisovalerate dehydrogenase E2 component (dihydrolipoyl transacylase): bkdB (X996_5230).
2-Oxobutanoate <=> (S)-2-Aminobutanoate. (S)-2-Aminobutanoate + 2-Oxoglutarate <=> 2-Oxobutanoate + L-Glutamate (R10991, EC 2.6.1.42). Catalysed by branched-chain amino acid aminotransferase: ilvE.
(S)-3-Methyl-2-oxopentanoic acid => (S)-2-Methylbutanoyl-CoA. (S)-3-Methyl-2-oxopentanoic acid + CoA + NAD+ <=> (S)-2-Methylbutanoyl-CoA + CO2 + NADH + H+ (R03171, EC 1.2.1.25). Catalysed by 2-oxoisovalerate dehydrogenase E1 component subunit alpha: bkdA1; 2-oxoisovalerate dehydrogenase E1 component subunit beta: bkdA2; dihydrolipoyl dehydrogenase: lpdA; 2-oxoisovalerate dehydrogenase E2 component (dihydrolipoyl transacylase): bkdB.
alpha-Isopropylmalate => (2R,3S)-3-Isopropylmalate. (2R,3S)-3-Isopropylmalate <=> alpha-Isopropylmalate (R10170, EC 4.2.1.33). Catalysed by 3-isopropylmalate/(R)-2-methylmalate dehydratase large subunit: leuC; 3-isopropylmalate/(R)-2-methylmalate dehydratase small subunit: leuD.
(2R,3S)-3-Isopropylmalate => 4-Methyl-2-oxopentanoate. (2R,3S)-3-Isopropylmalate + NAD+ <=> 4-Methyl-2-oxopentanoate + CO2 + NADH + H+ (R10052, EC 1.1.1.85). Catalysed by 3-isopropylmalate dehydrogenase: leuB.
4-Methyl-2-oxopentanoate <=> L-Leucine. L-Leucine + 2-Oxoglutarate <=> 4-Methyl-2-oxopentanoate + L-Glutamate (R01090, EC 2.6.1.42). Catalysed by branched-chain amino acid aminotransferase: ilvE.
4-Methyl-2-oxopentanoate => 3-Methylbutanoyl-CoA. 4-Methyl-2-oxopentanoate + CoA + NAD+ <=> 3-Methylbutanoyl-CoA + CO2 + NADH + H+ (R01651, EC 1.2.1.25). Catalysed by 2-oxoisovalerate dehydrogenase E1 component subunit alpha: bkdA1; 2-oxoisovalerate dehydrogenase E1 component subunit beta: bkdA2; dihydrolipoyl dehydrogenase: lpdA; 2-oxoisovalerate dehydrogenase E2 component (dihydrolipoyl transacylase): bkdB.
L-Alanine <=> Pyruvate. L-Alanine + Glyoxylate <=> Pyruvate + Glycine (R00369, EC 2.6.1.-). Catalysed by 2-aminoadipate transaminase: X996_3116, X996_3594.
2-(2'-Methylthio)ethylmalic acid <=> 3-(2'-Methylthio)ethylmalic acid (R08620, EC 4.2.1.170). Catalysed by 3-isopropylmalate/(R)-2-methylmalate dehydratase large subunit: leuC.
Links 2-Oxo-5-methylthiopentanoic acid and Homomethionine. 2-Oxo-5-methylthiopentanoic acid + L-Amino acid <=> Homomethionine + 2-Oxo acid (R08622, EC 2.6.1.-). Catalysed by branched-chain amino acid aminotransferase: ilvE.
2-(3'-Methylthio)propylmalic acid <=> 3-(3'-Methylthio)propylmalic acid (R08624, EC 4.2.1.170). Catalysed by 3-isopropylmalate/(R)-2-methylmalate dehydratase large subunit: leuC.
Links 2-Oxo-6-methylthiohexanoic acid and Dihomomethionine. 2-Oxo-6-methylthiohexanoic acid + L-Amino acid <=> Dihomomethionine + 2-Oxo acid (R08626, EC 2.6.1.-). Catalysed by branched-chain amino acid aminotransferase: ilvE.
2-(4'-Methylthio)butylmalic acid <=> 3-(4'-Methylthio)butylmalic acid (R08628, EC 4.2.1.170). Catalysed by 3-isopropylmalate/(R)-2-methylmalate dehydratase large subunit: leuC.
2-(5'-Methylthio)pentylmalic acid <=> 3-(5'-Methylthio)pentylmalic acid (R08634, EC 4.2.1.170). Catalysed by 3-isopropylmalate/(R)-2-methylmalate dehydratase large subunit: leuC.
2-(6'-Methylthio)hexylmalic acid <=> 3-(6'-Methylthio)hexylmalic acid (R08641, EC 4.2.1.170). Catalysed by 3-isopropylmalate/(R)-2-methylmalate dehydratase large subunit: leuC.
2-(7'-Methylthio)heptylmalic acid <=> 3-(7'-Methylthio)heptylmalic acid (R08645, EC 4.2.1.170). Catalysed by 3-isopropylmalate/(R)-2-methylmalate dehydratase large subunit: leuC.

Modules complete in this genome:
Valine/isoleucine biosynthesis, pyruvate => valine / 2-oxobutanoate => isoleucine (M00019)
Ornithine biosynthesis, glutamate => ornithine (M00028)
Citrate cycle, first carbon oxidation, oxaloacetate => 2-oxoglutarate (M00010)
Citrate cycle, second carbon oxidation, 2-oxoglutarate => oxaloacetate (M00011)
Leucine biosynthesis, 2-oxoisovalerate => 2-oxoisocaproate (M00432)
Pyruvate oxidation, pyruvate => acetyl-CoA (M00307)
